Cell Envelope Biosynthesis in an organism or community that the file does not name
Subsystem of agita_genomic (mishakula-group/Dechloromonas_agitata_GSM), a genome-scale metabolic model of an organism or community that the file does not name. It holds 21 reactions and 17 genes.
The model file names no subsystems; reactions are grouped by the subsystem or pathway that their identifiers have in BiGG, VMH, KEGG or MetaCyc, so a group may be only a fragment of its pathway.

1. Phosphoenolpyruvate:UDP-N-acetyl-D-glucosamine 1-carboxyvinyl-transferase (agitata_UAGCVT_agitata_c), EC 2.5.1.7
   Phosphoenolpyruvate0 [agitata_c] + UDP-N-acetylglucosamine0 [agitata_c] + 0.01 agitata_UAGCVT_agitata_c upper bound [fraction_reaction] -> Phosphate0 [agitata_c] + UDP-N-acetylglucosamine enolpyruvate0 [agitata_c]
   Genes: agitata_NZ_KI912532_1_1772876_1774108
   KEGG R00660; MetaNetX MNXR105032

2. D-alanine:D-alanine ligase (ADP-forming) (agitata_ALAALAr_agitata_c), EC 6.3.2.4
   2 D-Alanine0 [agitata_c] + ATP0 [agitata_c] + 0.01 agitata_ALAALAr_agitata_c upper bound [fraction_reaction] -> ADP0 [agitata_c] + Ala-Ala0 [agitata_c] + H+0 [agitata_c] + Phosphate0 [agitata_c]
   Genes: agitata_NZ_KI912532_1_1690722_1691612
   KEGG R01150; MetaNetX MNXR95678

3. dTDP-6-deoxy-L-mannose:NADP+ 4-oxidoreductase (agitata_TDPDRR_agitata_c), EC 1.1.1.133
   dTDP-rhamnose0 [agitata_c] + NADP0 [agitata_c] + 0.01 agitata_TDPDRR_agitata_c upper bound [fraction_reaction] <-> dTDP-4-oxo-L-rhamnose0 [agitata_c] + H+0 [agitata_c] + NADPH0 [agitata_c] + 0.01 agitata_TDPDRR_agitata_c lower bound [fraction_reaction]
   Genes: agitata_NZ_KI912532_1_2851112_2850240
   KEGG R02777; MetaNetX MNXR104760

4. dTDP-4-dehydro-6-deoxy-D-glucose 3,5-epimerase (agitata_TDPDRE_agitata_c), EC 5.1.3.13
   dTDP-4-oxo-6-deoxy-D-glucose0 [agitata_c] + 0.01 agitata_TDPDRE_agitata_c upper bound [fraction_reaction] <-> dTDP-4-oxo-L-rhamnose0 [agitata_c] + 0.01 agitata_TDPDRE_agitata_c lower bound [fraction_reaction]
   Genes: agitata_NZ_KI912532_1_2398634_2399167 or agitata_NZ_KI912532_1_3323441_3322881
   KEGG R06514; MetaNetX MNXR104759

5. (3R)-3-Hydroxypalmitoyl-[acyl-carrier-protein]:NADP+ oxidoreductase (agitata__3OAR160_agitata_c), EC 1.1.1.100
   R-3-hydroxypalmitoyl-acylarrierprotein-0 [agitata_c] + NADP0 [agitata_c] + 0.01 agitata__3OAR160_agitata_c upper bound [fraction_reaction] <-> 3-oxohexadecanoyl-acp0 [agitata_c] + H+0 [agitata_c] + NADPH0 [agitata_c] + 0.01 agitata__3OAR160_agitata_c lower bound [fraction_reaction]
   Genes: agitata_NZ_KI912532_1_1567951_1567211 or agitata_NZ_KI912532_1_2278586_2280244 or agitata_NZ_KI912532_1_2700445_2701182 or agitata_NZ_KI912532_1_3248902_3250452 or agitata_NZ_KI912532_1_615450_613840
   KEGG R04543; MetaNetX MNXR94946

6. (3R)-3-Hydroxyhexanoyl-[acyl-carrier-protein]:NADP+ oxidoreductase (agitata__3OAR60_agitata_c), EC 1.1.1.100
   D-3-Hydroxyhexanoyl-[acp]0 [agitata_c] + NADP0 [agitata_c] + 0.01 agitata__3OAR60_agitata_c upper bound [fraction_reaction] <-> 3-Oxohexanoyl-[acp]0 [agitata_c] + H+0 [agitata_c] + NADPH0 [agitata_c] + 0.01 agitata__3OAR60_agitata_c lower bound [fraction_reaction]
   Genes: agitata_NZ_KI912532_1_1567951_1567211 or agitata_NZ_KI912532_1_2278586_2280244 or agitata_NZ_KI912532_1_2700445_2701182 or agitata_NZ_KI912532_1_3248902_3250452 or agitata_NZ_KI912532_1_615450_613840
   KEGG R04953; MetaNetX MNXR94952

7. (3R)-3-Hydroxydecanoyl-[acyl-carrier-protein]:NADP+ oxidoreductase (agitata__3OAR100_agitata_c), EC 1.1.1.100
   3-oxodecanoyl-acp0 [agitata_c] + H+0 [agitata_c] + NADPH0 [agitata_c] + 0.01 agitata__3OAR100_agitata_c lower bound [fraction_reaction] -> (R)-3-Hydroxydecanoyl-[acylarrier protein]0 [agitata_c] + NADP0 [agitata_c]
   Genes: agitata_NZ_KI912532_1_1567951_1567211 or agitata_NZ_KI912532_1_2278586_2280244 or agitata_NZ_KI912532_1_2700445_2701182 or agitata_NZ_KI912532_1_3248902_3250452 or agitata_NZ_KI912532_1_615450_613840
   KEGG R04534; MetaNetX MNXR94941

8. (3R)-3-Hydroxybutanoyl-[acyl-carrier-protein] hydro-lyase (agitata__3HAD100_agitata_c), EC 2.3.1.86
   (R)-3-Hydroxydecanoyl-[acylarrier protein]0 [agitata_c] + 0.01 agitata__3HAD100_agitata_c upper bound [fraction_reaction] <-> H2O0 [agitata_c] + (2E)-Decenoyl-[acp]0 [agitata_c] + 0.01 agitata__3HAD100_agitata_c lower bound [fraction_reaction]
   Genes: agitata_NZ_KI912532_1_2278586_2280244 or agitata_NZ_KI912532_1_2838980_2838549 or agitata_NZ_KI912532_1_3248902_3250452 or agitata_NZ_KI912532_1_615450_613840
   KEGG R04535; MetaNetX MNXR94876

9. Palmitoyl-CoA hydrolase (agitata_FACOAE160_agitata_c), EC 3.1.2.2
   H2O0 [agitata_c] + Palmitoyl-CoA0 [agitata_c] + 0.01 agitata_FACOAE160_agitata_c upper bound [fraction_reaction] -> CoA0 [agitata_c] + H+0 [agitata_c] + Palmitate0 [agitata_c]
   KEGG R01274; MetaNetX MNXR99131

10. (3R)-3-Hydroxydodecanoyl-[acyl-carrier-protein]:NADP+ oxidoreductase (agitata__3OAR120_agitata_c), EC 1.1.1.100
   D-3-Hydroxydodecanoyl-[acp]0 [agitata_c] + NADP0 [agitata_c] + 0.01 agitata__3OAR120_agitata_c upper bound [fraction_reaction] <-> 3-oxododecanoyl-acp0 [agitata_c] + H+0 [agitata_c] + NADPH0 [agitata_c] + 0.01 agitata__3OAR120_agitata_c lower bound [fraction_reaction]
   Genes: agitata_NZ_KI912532_1_1567951_1567211 or agitata_NZ_KI912532_1_2278586_2280244 or agitata_NZ_KI912532_1_2700445_2701182 or agitata_NZ_KI912532_1_3248902_3250452 or agitata_NZ_KI912532_1_615450_613840
   KEGG R04964; MetaNetX MNXR94942

11. (3R)-3-Hydroxyoctanoyl-[acyl-carrier-protein]:NADP+ oxidoreductase (agitata__3OAR80_agitata_c), EC 1.1.1.100
   (R)-3-Hydroxyoctanoyl-[acylarrier protein]0 [agitata_c] + NADP0 [agitata_c] + 0.01 agitata__3OAR80_agitata_c upper bound [fraction_reaction] <-> 3-oxooctanoyl-acp0 [agitata_c] + H+0 [agitata_c] + NADPH0 [agitata_c] + 0.01 agitata__3OAR80_agitata_c lower bound [fraction_reaction]
   Genes: agitata_NZ_KI912532_1_1567951_1567211 or agitata_NZ_KI912532_1_2278586_2280244 or agitata_NZ_KI912532_1_2700445_2701182 or agitata_NZ_KI912532_1_3248902_3250452 or agitata_NZ_KI912532_1_615450_613840
   KEGG R04536; MetaNetX MNXR94953

12. (3R)-3-Hydroxytetradecanoyl-[acyl-carrier-protein]:NADP+ oxidoreductase (agitata__3OAR140_agitata_c), EC 1.1.1.100
   (R)-3-Hydroxytetradecanoyl-[acylarrier-protein]0 [agitata_c] + NADP0 [agitata_c] + 0.01 agitata__3OAR140_agitata_c upper bound [fraction_reaction] <-> 3-oxotetradecanoyl-acp0 [agitata_c] + H+0 [agitata_c] + NADPH0 [agitata_c] + 0.01 agitata__3OAR140_agitata_c lower bound [fraction_reaction]
   Genes: agitata_NZ_KI912532_1_1567951_1567211 or agitata_NZ_KI912532_1_2278586_2280244 or agitata_NZ_KI912532_1_2700445_2701182 or agitata_NZ_KI912532_1_3248902_3250452 or agitata_NZ_KI912532_1_615450_613840
   KEGG R04566; MetaNetX MNXR94944

13. (3R)-3-Hydroxybutanoyl-[acyl-carrier-protein] hydro-lyase (agitata__3HAD60_agitata_c), EC 2.3.1.86
   D-3-Hydroxyhexanoyl-[acp]0 [agitata_c] + 0.01 agitata__3HAD60_agitata_c upper bound [fraction_reaction] <-> H2O0 [agitata_c] + (2E)-Hexenoyl-[acp]0 [agitata_c] + 0.01 agitata__3HAD60_agitata_c lower bound [fraction_reaction]
   Genes: agitata_NZ_KI912532_1_2278586_2280244 or agitata_NZ_KI912532_1_2838980_2838549 or agitata_NZ_KI912532_1_3248902_3250452 or agitata_NZ_KI912532_1_615450_613840
   KEGG R04954; MetaNetX MNXR94887

14. (3R)-3-Hydroxypalmitoyl-[acyl-carrier-protein] hydro-lyase (agitata__3HAD160_agitata_c), EC 2.3.1.86
   R-3-hydroxypalmitoyl-acylarrierprotein-0 [agitata_c] + 0.01 agitata__3HAD160_agitata_c upper bound [fraction_reaction] <-> H2O0 [agitata_c] + (2E)-Hexadecenoyl-[acp]0 [agitata_c] + 0.01 agitata__3HAD160_agitata_c lower bound [fraction_reaction]
   Genes: agitata_NZ_KI912532_1_2278586_2280244 or agitata_NZ_KI912532_1_2838980_2838549 or agitata_NZ_KI912532_1_3248902_3250452 or agitata_NZ_KI912532_1_615450_613840
   KEGG R04544; MetaNetX MNXR94881

15. (3R)-3-Hydroxypalmitoyl-[acyl-carrier-protein] hydro-lyase (agitata__3HAD140_agitata_c), EC 2.3.1.86
   (R)-3-Hydroxytetradecanoyl-[acylarrier-protein]0 [agitata_c] + 0.01 agitata__3HAD140_agitata_c upper bound [fraction_reaction] <-> H2O0 [agitata_c] + (2E)-Tetradecenoyl-[acp]0 [agitata_c] + 0.01 agitata__3HAD140_agitata_c lower bound [fraction_reaction]
   Genes: agitata_NZ_KI912532_1_2278586_2280244 or agitata_NZ_KI912532_1_2838980_2838549 or agitata_NZ_KI912532_1_3248902_3250452 or agitata_NZ_KI912532_1_615450_613840
   KEGG R04568; MetaNetX MNXR94879

16. Stearoyl-CoA hydrolase (agitata_FACOAE180_agitata_c), EC 3.1.2.2
   H2O0 [agitata_c] + strcoa0 [agitata_c] + 0.01 agitata_FACOAE180_agitata_c upper bound [fraction_reaction] -> CoA0 [agitata_c] + H+0 [agitata_c] + ocdca0 [agitata_c]
   KEGG R08174; MetaNetX MNXR99133

17. D-Glucosamine 1-phosphate 1,6-phosphomutase (agitata_PGAMT_agitata_c), EC 5.4.2.10
   D-Glucosamine1-phosphate0 [agitata_c] + 0.01 agitata_PGAMT_agitata_c upper bound [fraction_reaction] <-> D-Glucosamine phosphate0 [agitata_c] + 0.01 agitata_PGAMT_agitata_c lower bound [fraction_reaction]
   Genes: agitata_NZ_KI912532_1_25316_23973
   KEGG R02060; MetaNetX MNXR102526

18. dTTP:alpha-D-glucose-1-phosphate thymidylyltransferase (agitata_G1PTT_agitata_c), EC 2.7.7.24
   TTP0 [agitata_c] + Glucose-1-phosphate0 [agitata_c] + 0.01 agitata_G1PTT_agitata_c upper bound [fraction_reaction] <-> dTDPglucose0 [agitata_c] + PPi0 [agitata_c] + 0.01 agitata_G1PTT_agitata_c lower bound [fraction_reaction]
   Genes: agitata_NZ_KI912532_1_2397750_2398619 or agitata_NZ_KI912532_1_3324316_3323453
   KEGG R02328; MetaNetX MNXR99846

19. dTDPglucose 4,6-hydro-lyase (agitata_TDPGDH_agitata_c), EC 4.2.1.46
   dTDPglucose0 [agitata_c] + 0.01 agitata_TDPGDH_agitata_c upper bound [fraction_reaction] -> dTDP-4-oxo-6-deoxy-D-glucose0 [agitata_c] + H2O0 [agitata_c]
   Genes: agitata_NZ_KI912532_1_2396689_2397729 or agitata_NZ_KI912532_1_3326284_3325256
   KEGG R06513; MetaNetX MNXR104761

20. UDP-N-acetylmuramoyl-L-alanine:D-glutamate ligase(ADP-forming) (agitata_UAMAGS_agitata_c), EC 6.3.2.9
   ATP0 [agitata_c] + D-Glutamate0 [agitata_c] + UDP-N-acetylmuramoyl-L-alanine0 [agitata_c] + 0.01 agitata_UAMAGS_agitata_c upper bound [fraction_reaction] -> ADP0 [agitata_c] + H+0 [agitata_c] + Phosphate0 [agitata_c] + UDP-N-acetylmuramoyl-L-alanyl-D-glutamate0 [agitata_c]
   Genes: agitata_NZ_KI912532_1_1685788_1687110
   KEGG R02783; MetaNetX MNXR105038

21. (3R)-3-Hydroxybutanoyl-[acyl-carrier-protein] hydro-lyase (agitata__3HAD80_agitata_c), EC 2.3.1.86
   (R)-3-Hydroxyoctanoyl-[acylarrier protein]0 [agitata_c] + 0.01 agitata__3HAD80_agitata_c upper bound [fraction_reaction] -> H2O0 [agitata_c] + (2E)-Octenoyl-[acp]0 [agitata_c]
   Genes: agitata_NZ_KI912532_1_2278586_2280244 or agitata_NZ_KI912532_1_2838980_2838549 or agitata_NZ_KI912532_1_3248902_3250452 or agitata_NZ_KI912532_1_615450_613840
   KEGG R04537; MetaNetX MNXR94888